A KEGG organism pathway
Organism: Leuconostoc mesenteroides KFRI-MG (Prokaryotes > Bacteria > Bacilli > Leuconostoc)
Derived from the reference map by orthology, which does not show that the pathway is active here.

Reaction sequence 1
(1) Chorismate <=> Isochorismate (R01717, EC 5.4.4.2). Catalysed by menaquinone-specific isochorismate synthase: LMES_0675.
(2) Isochorismate => 2-Succinyl-5-enolpyruvyl-6-hydroxy-3-cyclohexene-1-carboxylate. Isochorismate + 2-Oxoglutarate <=> 2-Succinyl-5-enolpyruvyl-6-hydroxy-3-cyclohexene-1-carboxylate + CO2 (R08165, EC 2.2.1.9). Catalysed by 2-succinyl-5-enolpyruvyl-6-hydroxy-3-cyclohexene-1-carboxylate synthase: LMES_0676.
(3) 2-Succinyl-5-enolpyruvyl-6-hydroxy-3-cyclohexene-1-carboxylate => (1R,6R)-6-Hydroxy-2-succinylcyclohexa-2,4-diene-1-carboxylate. 2-Succinyl-5-enolpyruvyl-6-hydroxy-3-cyclohexene-1-carboxylate <=> (1R,6R)-6-Hydroxy-2-succinylcyclohexa-2,4-diene-1-carboxylate + Pyruvate (R08166, EC 4.2.99.20). Catalysed by 2-succinyl-6-hydroxy-2,4-cyclohexadiene-1-carboxylate synthase: LMES_0677.
(4) (1R,6R)-6-Hydroxy-2-succinylcyclohexa-2,4-diene-1-carboxylate => 2-Succinylbenzoate. 2-Succinylbenzoate + H2O <=> (1R,6R)-6-Hydroxy-2-succinylcyclohexa-2,4-diene-1-carboxylate (R04031, EC 4.2.1.113). Catalysed by o-succinylbenzoate synthase: LMES_0678.
(5) 2-Succinylbenzoate => 2-Succinylbenzoyl-CoA. ATP + 2-Succinylbenzoate + CoA <=> AMP + Diphosphate + 2-Succinylbenzoyl-CoA (R04030, EC 6.2.1.26). Catalysed by o-succinylbenzoate---CoA ligase: LMES_1771.
(6) 2-Succinylbenzoyl-CoA <=> 1,4-Dihydroxy-2-naphthoyl-CoA. 2-Succinylbenzoyl-CoA <=> 1,4-Dihydroxy-2-naphthoyl-CoA + H2O (R07263, EC 4.1.3.36). Catalysed by naphthoate synthase: LMES_0016.
(7) 1,4-Dihydroxy-2-naphthoyl-CoA => 1,4-Dihydroxy-2-naphthoate. 1,4-Dihydroxy-2-naphthoyl-CoA + H2O <=> 1,4-Dihydroxy-2-naphthoate + CoA (R07262, EC 3.1.2.28). Catalysed by 1,4-dihydroxy-2-naphthoyl-CoA hydrolase: LMES_0015.
(8) 1,4-Dihydroxy-2-naphthoate + all-trans-Polyprenyl diphosphate => Demethylmenaquinol. all-trans-Polyprenyl diphosphate + 1,4-Dihydroxy-2-naphthoate <=> Demethylmenaquinol + Diphosphate + CO2 (R10757, EC 2.5.1.74). Catalysed by 1,4-dihydroxy-2-naphthoate polyprenyltransferase: LMES_1524.
(9) Demethylmenaquinol => Menaquinol. Demethylmenaquinol + S-Adenosyl-L-methionine <=> Menaquinol + S-Adenosyl-L-homocysteine (R09736, EC 2.1.1.163). Catalysed by demethylmenaquinone methyltransferase / 2-methoxy-6-polyprenyl-1,4-benzoquinol methylase: LMES_1770.

Further reactions
* 2-Methoxy-6-all-trans-polyprenyl-1,4-benzoquinol => 5-Methoxy-2-methyl-3-(all-trans-polyprenyl)benzene-1,4-diol. S-Adenosyl-L-methionine + 2-Methoxy-6-all-trans-polyprenyl-1,4-benzoquinol <=> S-Adenosyl-L-homocysteine + 5-Methoxy-2-methyl-3-(all-trans-polyprenyl)benzene-1,4-diol (R09737, EC 2.1.1.201). Catalysed by demethylmenaquinone methyltransferase / 2-methoxy-6-polyprenyl-1,4-benzoquinol methylase: LMES_1770.
* 2-Polyprenyl-6-methoxy-1,4-benzoquinone + S-Adenosyl-L-methionine <=> 2-Polyprenyl-3-methyl-6-methoxy-1,4-benzoquinone + S-Adenosyl-L-homocysteine (R08774). Catalysed by demethylmenaquinone methyltransferase / 2-methoxy-6-polyprenyl-1,4-benzoquinol methylase: LMES_1770.

Compounds on the reference map, across all species
L-Tyrosine; 4-Hydroxybenzoate; p-Coumaroyl-CoA; Chorismate; Geranyl diphosphate; Geranylgeranyl diphosphate; Ubiquinol; trans-Cinnamate; Homogentisate; 4-Coumarate; Menaquinone; Isochorismate; 3-(4-Hydroxyphenyl)pyruvate; Phylloquinone; alpha-Tocopherol; gamma-Tocopherol; 2-Succinylbenzoate; 4-Hydroxybenzoyl-CoA; 2-Succinylbenzoyl-CoA; Phylloquinol; 1,4-Dihydroxy-2-naphthoate; (R)-3-(4-Hydroxyphenyl)lactate; 4-(beta-D-Glucosyloxy)benzoate; all-trans-Nonaprenyl diphosphate; Phytyl diphosphate; 2-Polyprenylphenol; (1R,6R)-6-Hydroxy-2-succinylcyclohexa-2,4-diene-1-carboxylate; Menaquinol; all-trans-Polyprenyl diphosphate; 4-Hydroxy-3-polyprenylbenzoate; Vitamin K1 epoxide; Spirodilactone; Geranylhydroquinone; 2-Phytyl-1,4-naphthoquinone; delta-Tocopherol; beta-Tocopherol; alpha-Tocotrienol; beta-Tocotrienol; gamma-Tocotrienol; delta-Tocotrienol; 1,4-Dihydroxy-2-naphthoyl-CoA; 2-Methyl-6-phytylquinol; 2,3-Dimethyl-5-phytylquinol; 2-Succinyl-5-enolpyruvyl-6-hydroxy-3-cyclohexene-1-carboxylate; Plastoquinol-9; Futalosine; Dehypoxanthine futalosine; Cyclic dehypoxanthine futalosine; 1,4-Dihydroxy-6-naphthoate; Shikonin; 2-Polyprenyl-6-hydroxyphenol; 2-Polyprenyl-6-methoxyphenol; 3,4-Dihydroxy-5-polyprenylbenzoate; 3-Methoxy-4-hydroxy-5-polyprenylbenzoate; 2-Methyl-6-solanyl-1,4-benzoquinol; Geranyl-hydroxybenzoate; 3''-Hydroxy-geranylhydroquinone; Deoxyshikonin; Dihydroechinofuran; Dihydroshikonofuran; Demethylmenaquinol; 2-Methoxy-6-all-trans-polyprenyl-1,4-benzoquinol; 5-Methoxy-2-methyl-3-(all-trans-polyprenyl)benzene-1,4-diol; 2,3-Epoxymenaquinone; 6-Geranylgeranyl-2-methylbenzene-1,4-diol; 6-Geranylgeranyl-2,3-dimethylbenzene-1,4-diol; 3-[(1-Carboxyvinyl)oxy]benzoate; 6-Amino-6-deoxyfutalosine; Demethylphylloquinol; 3-Demethylubiquinol; 2-Carboxy-1,4-naphthoquinone

Name of this pathway: Ubiquinone and other terpenoid-quinone biosynthesis - Leuconostoc mesenteroides KFRI-MG
KEGG pathway lmk00130
Class: Metabolism > Metabolism of cofactors and vitamins

Ubiquinone (UQ), also called coenzyme Q, and plastoquinone (PQ) are electron carriers in oxidative phosphorylation and photosynthesis, respectively. The quinoid nucleus of ubiquinone is derived from the shikimate pathway; 4-hydroxybenzoate is directly formed from chorismate in bacteria, while it can be formed from either chorismate or tyrosine in yeast. The following biosynthesis of terpenoid moiety involves reactions of prenylation, decarboxylation, and three hydroxylations alternating with three methylations. The order of these reactions are somewhat different between bacteria and yeast. Phylloquinone (vitamin K1), menaquinone (vitamin K2), and tocopherol (vitamin E) are fat-soluble vitamins. Phylloquinone is a compound present in all photosynthetic plants serving as a cofactor for photosystem I-mediated electron transport. Menaquinone is an obligatory component of the electron-transfer pathway in bacteria.

Modules complete in this genome
* Menaquinone biosynthesis, chorismate (+ polyprenyl-PP) => menaquinol (M00116)

Related pathways
* Oxidative phosphorylation; Phenylalanine, tyrosine and tryptophan biosynthesis; Terpenoid backbone biosynthesis
